One subsystem of gapseq_com (YunliEricHsieh/IMIC), a genome-scale metabolic model of an organism or community that the file does not name: 3 reactions and 3 genes.
The model file names no subsystems; reactions are grouped by the subsystem or pathway that their identifiers have in BiGG, VMH, KEGG or MetaCyc, so a group may be only a fragment of its pathway.

1. dTTP:alpha-D-glucose-1-phosphate thymidylyltransferase
   Glucose-1-phosphate-c0 + TTP-c0 => PPi-c0 + dTDPglucose-c0  (c 8)
   Genes: HLX50_21060

2. dTDPglucose 4,6-hydro-lyase
   dTDPglucose-c0 => dTDP-4-oxo-6-deoxy-D-glucose-c0 + H2O-c0  (c 8)
   Genes: HLX50_10720

3. dTTP:alpha-D-glucose-1-phosphate thymidylyltransferase
   PPi-c0 + dTDPglucose-c0 => Glucose-1-phosphate-c0 + TTP-c0  (c 8)
   Genes: HLX50_20970

Genes: HLX50_21060, HLX50_10720, HLX50_20970

Subsystem: dTDP-6-deoxy-alpha-D-allose biosynthesis